GCA_900537995.1 (dienerlab/2026_strain_course): glycine betaine degradation I
Organism: an organism or community that the file does not name
6 reactions and 2 genes.

reaction | equation | compartment | EC | gene rule | PMID
2-iminopropanoate deaminase | H2O + 2-iminiopropanoate → NH3 + Pyruvate | cytosol | 3.5.99.10 | - | -
L-serine ammonia-lyase | L-Serine → NH3 + Pyruvate | cytosol | 4.3.1.19 | LR027880_1_391 | -
L-Serine hydro-lyase (deaminating) | L-Serine ⇌ H2O + Dehydroalanine | cytosol | 4.3.1.17 | LR027880_1_391 | -
2-Aminoacrylate aminohydrolase | H2O + Dehydroalanine → NH3 + Pyruvate | cytosol | 4.3.1.17 | LR027880_1_391 | -
5,10-Methylenetetrahydrofolate:glycine hydroxymethyltransferase | H2O + Glycine + 5-10-Methylenetetrahydrofolate ⇌ L-Serine + Tetrahydrofolate | cytosol | 2.1.2.1 | LR027880_1_886 | -
5,10-methylenetetrahydromethanopterin:glycine hydroxymethyltransferase | L-Serine + H4MPT → H2O + Glycine + 5,10-Methylenetetrahydromethanopterin | cytosol | 2.1.2.1 | LR027880_1_886 | - Closed in the default model.

Genes: LR027880_1_391, LR027880_1_886